One subsystem of 1547597.7 (emmamglass/ProbioticsAndWomensHealth), a genome-scale metabolic model of Sanguibacteroides justesenii: 3 reactions and 4 genes.
The model file names no subsystems; reactions are grouped by the subsystem or pathway that their identifiers have in BiGG, VMH, KEGG or MetaCyc, so a group may be only a fragment of its pathway.
Identifiers like buy:D8S85_10265 are KEGG genes, often of other species, which seem to stand in for this genome's matching genes.

reaction | equation | compartment | EC | gene rule | PMID
Acyl-Coa Oxidase | O2 + Hexanoyl-CoA => H2O2 + (2E)-Hexenoyl-CoA | cytosol | 1.3.3.6 | buy:D8S85_10265 or dalk:DSCA_58830 or lbj:LBJ_1648 or fnu:FN1424 | -
Acyl-Coa Oxidase | Myristoyl-CoA + O2 => (2E)-Tetradecenoyl-CoA + H2O2 | cytosol | 1.3.3.6 | dalk:DSCA_58830 or lbj:LBJ_1648 | -
Acyl-Coa Oxidase | Palmitoyl-CoA + O2 => (2E)-Hexadecenoyl-CoA + H2O2 | cytosol | 1.3.3.6 | dalk:DSCA_58830 or lbj:LBJ_1648 | -

Subsystem: fatty acid beta-oxidation II (peroxisome)